Pyruvate metabolism in an organism or community that the file does not name
Subsystem of SRR9205980.asm1 (Gibbons-Lab/2021_microbiome_course_data), a genome-scale metabolic model of an organism or community that the file does not name. It holds 20 reactions and 24 genes.
The model file names no subsystems; reactions are grouped by the subsystem or pathway that their identifiers have in BiGG, VMH, KEGG or MetaCyc, so a group may be only a fragment of its pathway.

1. AADb
   Acetate + ATP ⇌ Acetyl-adenylate + Diphosphate  (cytosol)
   Genes: k141_1_140

2. AADa
   Acetyl-adenylate + CoA ⇌ Acetyl-CoA + AMP  (cytosol)
   Genes: k141_1_140

3. Acetaldehyde dehydrogenase (acetylating) (ACALD), EC 1.2.1.10
   Acetaldehyde + CoA + NAD+ ⇌ Acetyl-CoA + H+ + NADH  (cytosol)
   Genes: k141_1_54 or k141_43_94

4. Phosphotransacetylase (PTAr), EC 2.3.1.8
   Acetyl-CoA + Phosphate ⇌ Acetyl phosphate + CoA  (cytosol)
   Genes: k141_25_60 or k141_31_126

5. Acetate kinase (ACKr), EC 2.7.2.1, 2.7.2.15
   Acetate + ATP ⇌ Acetyl phosphate + ADP  (cytosol)
   Genes: k141_25_61 or k141_47_37

6. Succinyl-CoA:acetate CoA transferase (SUCOAACTr), EC 2.8.3.18
   Acetate + Succinyl-CoA ⇌ Acetyl-CoA + Succinate  (cytosol)
   Genes: k141_57_88

7. Acetyl-CoA synthetase (ACS), EC 6.2.1.1
   Acetate + ATP + CoA → Acetyl-CoA + AMP + Diphosphate  (cytosol)
   Genes: k141_1_140

8. Aldose reductase (acetol) (ALR3)
   Acetol cytosol + H+ + NADPH → (S)-Propane-1,2-diol + NADP+  (cytosol)
   Genes: k141_43_210 or k141_63_114

9. Sodium transport out via ABC system (NAabcO), EC 3.6.3.15, 3.6.3.7
   ATP [cytosol] + H2O [cytosol] + Sodium [cytosol] → ADP [cytosol] + H+ [cytosol] + Sodium [extracellular space] + Phosphate [cytosol]
   Genes: k141_43_229 or (k141_57_118 and k141_57_119)

10. Oxaloacetate decarboxylase (OAADC), EC 1.1.1.38, 1.1.1.40, 4.1.1.3
   H+ + Oxaloacetate → CO2 + Pyruvate  (cytosol)
   Genes: k141_31_126 or (k141_37_101 and k141_37_39)

11. D3AIBT
   D-3-Amino-isobutanoate + Pyruvate ⇌ 2-Methyl-3-oxopropanoate + L-Alanine  (cytosol)

12. D-lactate dehydrogenase (LDH_D), EC 1.1.1.28
   D-Lactate + NAD+ ⇌ H+ + NADH + Pyruvate  (cytosol)
   Genes: k141_63_117

13. Pyruvate formate lyase (PFL), EC 2.3.1.54
   CoA + Pyruvate → Acetyl-CoA + Formate  (cytosol)
   Genes: k141_38_17 or k141_38_18 or k141_48_236 or (k141_38_17 and k141_38_18) or (k141_38_18 and k141_48_235) or (k141_48_235 and k141_48_236)

14. Pyruvate flavodoxin oxidoreductase (PFOR), EC 1.2.7.-, 1.2.7.1
   CoA + Flavodoxin (oxidized) - obsolete + H+ + Pyruvate → Acetyl-CoA + CO2 + Flavodoxin (reduced) - obsolete  (cytosol)
   Genes: k141_25_28

15. Oxaloacetate decarboxylase sodium pump (OAADCS)
   H+ [cytosol] + 2 Sodium [cytosol] + Oxaloacetate [cytosol] → CO2 [cytosol] + 2 Sodium [periplasm] + Pyruvate [cytosol]
   Genes: k141_37_101 and k141_37_39

16. Alcohol dehydrogenase  reverse rxn  acetaldehyde   ethanol (ALCD2ir), EC 1.1.1.1, 1.1.1.71
   Acetaldehyde + H+ + NADH ⇌ Ethanol + NAD+  (cytosol)
   Genes: k141_43_94

17. Alcohol dehydrogenase (ethanol) (ALCD2x), EC 1.1.1.1, 1.1.1.71
   Ethanol + NAD+ ⇌ Acetaldehyde + H+ + NADH  (cytosol)
   Genes: k141_1_54 or k141_43_94

18. D-Lactaldehyde NAD+ oxidoreductase (glutathione-formylating) (LALDO)
   Reduced glutathione + D-Lactaldehyde + NAD+ ⇌ H+ + (R)-S-Lactoylglutathione + NADH  (cytosol)

19. MLG
   Reduced glutathione + H+ + Methylglyoxal → S-lactoyl-glutathione  (cytosol)
   Genes: k141_24_25 or k141_63_57

20. SLGH
   H2O + S-lactoyl-glutathione → Reduced glutathione + 2 H+ + D-Lactate  (cytosol)
   Genes: k141_43_44

Genes: k141_1_140, k141_1_54, k141_43_94, k141_25_61, k141_47_37, k141_43_210, k141_63_114, k141_63_117, k141_24_25, k141_63_57, k141_43_229, k141_57_118, k141_57_119, k141_31_126, k141_37_101, k141_37_39, k141_38_17, k141_38_18, k141_48_236, k141_48_235, k141_25_28, k141_25_60, k141_43_44, k141_57_88